A KEGG organism pathway
Organism: Paenibacillus sp. FSL H7-0357 (Prokaryotes > Bacteria > Bacilli > Paenibacillus)
Genes are placed on KEGG's reference pathway by orthology. The organism may not use every step.

[Reactions]
- Succinate + Quinone => Fumarate + Hydroquinone. Quinone + Succinate <=> Hydroquinone + Fumarate (R02164, EC 1.3.5.1). Catalysed by succinate dehydrogenase flavoprotein subunit: sdhA (H70357_28915); succinate dehydrogenase iron-sulfur subunit: sdhB (H70357_28910); succinate dehydrogenase cytochrome b subunit: H70357_28920.

[Other genes on the map]
- H70357_02515: 6-phosphogluconate dehydrogenase [K03885; EC 1.6.5.9]
- H70357_14470: pyridine nucleotide-disulfide oxidoreductase [K03885; EC 1.6.5.9]
- H70357_29050: NADH dehydrogenase [K03885; EC 1.6.5.9]
- H70357_23540: 2Fe-2S ferredoxin [K03886; EC 7.1.1.8]
- H70357_23535: cytochrome b6 [K03887; EC 7.1.1.8]
- H70357_23530: menaquinol-cytochrome C reductase [K03888; EC 7.1.1.8]
- H70357_29185: protoheme IX farnesyltransferase [K02257; EC 2.5.1.141]
- H70357_02645: cytochrome C oxidase subunit IV [K02277; EC 7.1.1.9]
- H70357_02640: cytochrome B oxidoreductase [K02276; EC 7.1.1.9]
- H70357_02635: quinol oxidase subunit 1 [K02274; EC 7.1.1.9]
- H70357_02630: cytochrome B [K02275; EC 7.1.1.9]
- H70357_09680: cytochrome C oxidase subunit II [K02275; EC 7.1.1.9]
- H70357_29130: cytochrome Caa3 oxidase [K02259; EC 1.17.99.9]
- H70357_05080: cytochrome aa3 quinol oxidase subunit IV [K02829; EC 7.1.1.5]
- H70357_05085: cytochrome o ubiquinol oxidase subunit III [K02828; EC 7.1.1.5]
- H70357_05090: quinol oxidase subunit 1 [K02827; EC 7.1.1.5]
- H70357_05095: quinol oxidase subunit 2 [K02826; EC 7.1.1.5]
- H70357_35140: cytochrome D ubiquinol oxidase subunit I [K00425; EC 7.1.1.7]
- H70357_35135: cytochrome d ubiquinol oxidase subunit 2 [K00426; EC 7.1.1.7]
- H70357_32875: ATP F0F1 synthase subunit alpha [K02111; EC 7.1.2.2, 7.2.2.1]
- H70357_32865: ATP F0F1 synthase subunit beta [K02112; EC 7.1.2.2, 7.2.2.1]
- H70357_32870: ATP F0F1 synthase subunit gamma [K02115]
- H70357_32880: ATP synthase F0F1 subunit delta [K02113]
- H70357_32860: ATP synthase F1 subunit epsilon [K02114]
- H70357_32895: ATP synthase F0 subunit A [K02108]
- H70357_32885: ATP synthase F0F1 subunit B [K02109]
- H70357_32890: ATP synthase F0F1 subunit C [K02110]
- H70357_05210: inorganic pyrophosphatase [K15986; EC 3.6.1.1]
- H70357_00755: pyrophosphatase [K06019; EC 3.6.1.1]
- H70357_19955: polyphosphate kinase [K00937; EC 2.7.4.1]

This pathway is Oxidative phosphorylation - Paenibacillus sp. FSL H7-0357.
KEGG pathway paeh00190
Class: Metabolism > Energy metabolism

[Modules complete in this genome]
- Cytochrome bc1 complex respiratory unit (M00151)
- Cytochrome c oxidase, prokaryotes (M00155)
- Cytochrome aa3-600 menaquinol oxidase (M00416)
- F-type ATPase, prokaryotes and chloroplasts (M00157)
